# Cardiolipin Biosynthesis CL(11:0/20:0/i-21:0/a-25:0) (SMP0185541)

Organism: Homo sapiens
Category: Metabolite Pathway / Metabolic

## Description
Cardiolipin (CL) is an important component of the inner mitochondrial membrane where it constitutes about 20% of the total lipid composition. It is essential for the optimal function of numerous enzymes that are involved in mitochondrial energy metabolism (Wikipedia). Cardiolipin biosynthesis occurs mainly in the mitochondria, but there also exists an alternative synthesis route for CDP-diacylglycerol that takes place in the endoplasmic reticulum. This second route may supplement this pathway. All membrane-localized enzymes are coloured dark green in the image. First, dihydroxyacetone phosphate (or glycerone phosphate) from glycolysis is used by the cytosolic enzyme glycerol-3-phosphate dehydrogenase [NAD(+)] to synthesize sn-glycerol 3-phosphate. Second, the mitochondrial outer membrane enzyme glycerol-3-phosphate acyltransferase esterifies an acyl-group to the sn-1 position of sn-glycerol 3-phosphate to form 1-acyl-sn-glycerol 3-phosphate (lysophosphatidic acid or LPA). Third, the enzyme 1-acyl-sn-glycerol-3-phosphate acyltransferase converts LPA into phosphatidic acid (PA or 1,2-diacyl-sn-glycerol 3-phosphate) by esterifying an acyl-group to the sn-2 position of the glycerol backbone. PA is then transferred to the inner mitochondrial membrane to continue cardiolipin synthesis. Fourth, magnesium-dependent phosphatidate cytidylyltransferase catalyzes the conversion of PA into CDP-diacylglycerol. Fifth, CDP-diacylglycerol--glycerol-3-phosphate 3-phosphatidyltransferase synthesizes phosphatidylglycerophosphate (PGP). Sixth, phosphatidylglycerophosphatase and protein-tyrosine phosphatase dephosphorylates PGP to form phosphatidylglycerol (PG). Last, cardiolipin synthase catalyzes the synthesis of cardiolipin by transferring a phosphatidyl group from a second CDP-diacylglycerol to PG. It requires a divalent metal cation cofactor.

## Proteins
Glycerol-3-phosphate dehydrogenase [NAD(+)], cytoplasmic (GPD1, P21695); 1-Acyl-sn-glycerol-3-phosphate acyltransferase epsilon (AGPAT5, Q9NUQ2); Phosphatidate cytidylyltransferase 2 (CDS2, O95674); CDP-diacylglycerol--glycerol-3-phosphate 3-phosphatidyltransferase, mitochondrial (PGS1, Q32NB8); Phosphatidylglycerophosphatase and protein-tyrosine phosphatase 1 (PTPMT1, Q8WUK0); Cardiolipin synthase (CRLS1, Q9UJA2); Glycerol-3-phosphate acyltransferase

## Genes in the diagram
GPAM

## Metabolites
CDP-DG(i-21:0/a-25:0); Coenzyme A; Cytidine monophosphate; Cytidine triphosphate; Dihydroxyacetone phosphate; Eicosanoyl-CoA; Glycerol 3-phosphate; Hydrogen Ion; NAD; NADH; PG(16:0/16:0); Phosphate; Pyrophosphate; Undecanoyl-CoA; Water

## Reactions among these elements
1. Dihydroxyacetone phosphate + NADH => Glycerol 3-phosphate + NAD; enzyme: Glycerol-3-phosphate dehydrogenase [NAD(+)], cytoplasmic (GPD1)

## References
PMID 16678169, PMID 21173190, PMID 22409430, PMID 16460752, PMID 24549054, PMID 7772607, PMID 14702039, PMID 17974005